CD196_heme (qBioTurin/EpiCell_CDifficile): Arginine and proline metabolism
Organism: Clostridioides difficile CD196
26 reactions and 40 genes.
The model file names no subsystems; reactions are grouped by the subsystem or pathway that their identifiers have in BiGG, VMH, KEGG or MetaCyc, so a group may be only a fragment of its pathway.

reaction | equation | compartment | EC | gene rule | PMID
ABUTD: Aminobutyraldehyde dehydrogenase | NAD+ + H2O + 4-Aminobutanal -> 2 H+ + NADH + 4-Aminobutanoate | cytosol | 1.2.1.-, 1.2.1.19, 1.2.1.3 | 645462.11.peg.2199 | -
ABTA: 4-aminobutyrate transaminase | 2-Oxoglutarate + 4-Aminobutanoate -> L-glutamate(1-) + Succinic semialdehyde | cytosol | 2.6.1.19 | - | -
ACGS: N-acetylglutamate synthase | L-glutamate(1-) + Acetyl-CoA -> H+ + CoA + N-acetyl-L-glutamate(2-) | cytosol | 2.3.1.1 | 645462.11.peg.2018 | -
ACGK: acetylglutamate kinase | ATP + N-acetyl-L-glutamate(2-) -> N-acetyl-L-gamma-glutamyl phosphate(3-) + ADP | cytosol | 2.7.2.8 | 645462.11.peg.2017 | -
AGPR: N-acetyl-g-glutamyl-phosphate reductase | NADP+ + phosphate + 2-acetamido-5-oxopentanoate <-> H+ + NADPH + N-acetyl-L-gamma-glutamyl phosphate(3-) | cytosol | 1.2.1.38 | 645462.11.peg.2019 | -
ACOTA: acetylornithine transaminase | 2-Oxoglutarate + N(2)-acetyl-L-ornithine <-> L-glutamate(1-) + 2-acetamido-5-oxopentanoate | cytosol | 2.6.1.11 | 645462.11.peg.2016 | -
ADMDCr: Adenosylmethionine decarboxylase | H+ + S-Adenosyl-L-methionine <-> CO2 + S-Adenosylmethioninamine | cytosol | - | 645462.11.peg.883 | -
SPMS: spermidine synthase | S-Adenosylmethioninamine + Putrescine -> H+ + 5-Methylthioadenosine + Spermidine | cytosol | 2.5.1.16 | 645462.11.peg.884 | -
MTAN: methylthioadenosine nucleosidase | H2O + 5-Methylthioadenosine -> Adenine + 5-Methylthio-D-ribose | cytosol | 3.2.2.16, 3.2.2.9 | (645462.11.peg.2603 or 645462.11.peg.2567) and (645462.11.peg.2603 or 645462.11.peg.2567) | -
ARGSL: argininosuccinate lyase | N(omega)-(L-Arginino)succinate <-> Fumarate + L-argininium(1+) | cytosol | 4.3.2.1 | 645462.11.peg.1256 or 645462.11.peg.2496 | -
ARGDC: arginine decarboxylase | H+ + L-argininium(1+) -> CO2 + agmatinium(2+) | cytosol | 4.1.1.19 | 645462.11.peg.3555 or 645462.11.peg.882 | -
AGMT: agmatinase | H2O + agmatinium(2+) -> Putrescine + Urea | cytosol | 3.5.3.11 | 645462.11.peg.885 | -
CBPS: carbamoyl-phosphate synthase (glutamine-hydrolysing) | H2O + 2 ATP + L-glutamine + Bicarbonate -> 2 H+ + L-glutamate(1-) + phosphate + 2 ADP + Carbamoyl phosphate | cytosol | 6.3.5.5 | (645462.11.peg.3596 and 645462.11.peg.3597) or (645462.11.peg.3598 and 645462.11.peg.3599) | -
ACOCT: N-acetylornithine carbamoyltransferase | Carbamoyl phosphate + N(2)-acetyl-L-ornithine -> phosphate + N-Acetyl-L-citrulline | cytosol | - | 645462.11.peg.2015 | -
OCBT: ornithine carbamoyltransferase | Carbamoyl phosphate + Ornithine <-> H+ + phosphate + L-citrulline | cytosol | 2.1.3.3 | 645462.11.peg.2015 | -
EHGLAT: L-erythro-4-Hydroxyglutamate:2-oxoglutarate aminotransferase | 2-Oxoglutarate + erythro-4-hydroxy-L-glutamate(1-) -> L-glutamate(1-) + 4-hydroxy-2-oxoglutarate(2-) | cytosol | 2.6.1.23 | 645462.11.peg.998 or 645462.11.peg.2479 or 645462.11.peg.3424 or 645462.11.peg.2834 or 645462.11.peg.1261 or 645462.11.peg.2240 or 645462.11.peg.2365 or 645462.11.peg.121 or 645462.11.peg.1335 or 645462.11.peg.2273 or 645462.11.peg.3354 | -
G5SADs: L-glutamate 5-semialdehyde dehydratase (spontaneous) | L-Glutamate 5-semialdehyde -> H+ + H2O + 1-Pyrroline-5-carboxylate | cytosol | - | - | -
P5CD: 1-pyrroline-5-carboxylate dehydrogenase | NAD+ + 2 H2O + 1-Pyrroline-5-carboxylate -> H+ + NADH + L-glutamate(1-) | cytosol | 1.2.1.88, 1.5.1.12 | - | -
P5CRyr: L-ProlineNADP+ 5-oxidoreductase | NADP+ + L-proline <-> 2 H+ + NADPH + 1-Pyrroline-5-carboxylate | cytosol | - | 645462.11.peg.1431 or 645462.11.peg.3296 | -
ORNCD: ornithine cyclodeaminase | Ornithine -> Ammonium + L-proline | cytosol | 4.3.1.12 | 645462.11.peg.507 or 645462.11.peg.264 | -
PRO1x: L-ProlineNAD+ 5-oxidoreductase | NAD+ + L-proline -> 2 H+ + NADH + 1-Pyrroline-5-carboxylate | cytosol | 1.5.1.2, 1.5.99.8 | 645462.11.peg.1431 or 645462.11.peg.3296 | -
PROD2: Proline dehydrogenase | FAD + L-proline -> H+ + FADH2 + 1-Pyrroline-5-carboxylate | cytosol | 1.5.-.-, 1.5.99.8 | - | -
PROLR: proline racemase | L-proline <-> D-proline | cytosol | - | 645462.11.peg.3248 | -
5APTLPO: 5-Aminopentanoate:lipoate oxidoreductase (cyclizing) | 5-Aminopentanoate + Lipoate <-> H+ + D-proline + dihydrolipoate | cytosol | - | 645462.11.peg.3251 or 645462.11.peg.3256 or 645462.11.peg.3250 or 645462.11.peg.3252 or 645462.11.peg.3254 or 645462.11.peg.3251 or 645462.11.peg.3256 or 645462.11.peg.3250 | -
PRO_DR: D-proline reductase | H+ + NADH + D-proline -> NAD+ + 5-Aminopentanoate | cytosol | - | - | -
PROD3: Proline dehydrogenase (trans-4-Hydroxy-L-proline) | FAD + trans-4-hydroxy-L-proline <-> H+ + FADH2 + L-1-Pyrroline-3-hydroxy-5-carboxylate | cytosol | - | - | -